One subsystem of AGORA2 Escherichia coli S17, a genome-scale metabolic model of Escherichia coli S17, version 2.01: 6 reactions and 4 genes.

1. L-ascorbate 6-phosphate lactonase, EC 3.1.1.-
   L-ascorbate-6-phosphate + Water → 3-keto-L-gulonate-6-phosphate + proton  (cytosol)
   Genes: C201_RS02330

2. galactarate dehydratase, EC 4.2.1.42
   D-Galactarate → 5-Dehydro-4-deoxy-D-glucarate + Water  (cytosol)
   Genes: C201_RS07565

3. 5-dehydro-4-deoxyglucarate aldolase, EC 4.1.2.20
   5-Dehydro-4-deoxy-D-glucarate → 2-Hydroxy-3-oxopropanoate + Pyruvate  (cytosol)
   Genes: C201_RS07575

4. 2-dehydro-3-deoxyglucarate aldolase (EC 4.1.2.20)
   2-Hydroxy-3-oxopropanoate + Pyruvate ⇌ 2-Dehydro-3-deoxy-D-glucarate  (cytosol)
   Genes: C201_RS07575

5. glucarate dehydratase, EC 4.2.1.40
   D-glucarate(2-) → 5-Dehydro-4-deoxy-D-glucarate + Water  (cytosol)
   Genes: C201_RS09195

6. D-glucarate hydro-lyase, EC 4.2.1.40
   D-glucarate(2-) → 2-Dehydro-3-deoxy-D-glucarate + Water  (cytosol)
   Genes: C201_RS09195

Subsystem: Ascorbate and aldarate metabolism